# Phenylalanine, tyrosine and tryptophan biosynthesis - Enterobacter cloacae subsp. dissolvens SDM
KEGG pathway enl00400
Organism: Enterobacter cloacae subsp. dissolvens SDM (Prokaryotes > Bacteria > Enterobacteria > Enterobacter)
Projected from a reference pathway through KEGG orthologs, so not all of it need apply to this organism.
Only part of this genome's gene assignments is listed here.
Class: Metabolism > Amino acid metabolism

[Shikimate pathway, phosphoenolpyruvate + erythrose-4P => chorismate (module M00022, complete in this genome)]
1. Phosphoenolpyruvate + D-Erythrose 4-phosphate => 2-Dehydro-3-deoxy-D-arabino-heptonate 7-phosphate. Phosphoenolpyruvate + D-Erythrose 4-phosphate + H2O <=> 2-Dehydro-3-deoxy-D-arabino-heptonate 7-phosphate + Orthophosphate (R01826, EC 2.5.1.54). Catalysed by 3-deoxy-7-phosphoheptulonate synthase: A3UG_06610, A3UG_09285, A3UG_17225.
2. 2-Dehydro-3-deoxy-D-arabino-heptonate 7-phosphate => 3-Dehydroquinate. 2-Dehydro-3-deoxy-D-arabino-heptonate 7-phosphate <=> 3-Dehydroquinate + Orthophosphate (R03083, EC 4.2.3.4). Catalysed by 3-dehydroquinate synthase: aroB (A3UG_21120).
3. 3-Dehydroquinate <=> 3-Dehydroshikimate. 3-Dehydroquinate <=> 3-Dehydroshikimate + H2O (R03084, EC 4.2.1.10). Catalysed by 3-dehydroquinate dehydratase II: A3UG_20575.
4. 3-Dehydroshikimate <=> Shikimate. Shikimate + NADP+ <=> 3-Dehydroshikimate + NADPH + H+ (R02413, EC 1.1.1.25). Catalysed by shikimate dehydrogenase: aroE (A3UG_20675).
5. Shikimate => Shikimate 3-phosphate. ATP + Shikimate <=> ADP + Shikimate 3-phosphate (R02412, EC 2.7.1.71). Catalysed by shikimate kinase: aroK (A3UG_21125).
6. Shikimate 3-phosphate <=> 5-O-(1-Carboxyvinyl)-3-phosphoshikimate. Reaction R03460.
7. 5-O-(1-Carboxyvinyl)-3-phosphoshikimate => Chorismate. Reaction R01714.

[Tryptophan biosynthesis, chorismate => tryptophan (module M00023, complete in this genome)]
1. Chorismate => Anthranilate. Chorismate + Ammonia <=> Anthranilate + Pyruvate + H2O (R00985, EC 4.1.3.27). Catalysed by anthranilate synthase component I: A3UG_12870. Alternatively: Chorismate + L-Glutamine <=> Anthranilate + Pyruvate + L-Glutamate (R00986, EC 4.1.3.27). Catalysed by anthranilate synthase component I: A3UG_12870.
2. Anthranilate <=> N-(5-Phospho-D-ribosyl)anthranilate. Reaction R01073.
3. N-(5-Phospho-D-ribosyl)anthranilate <=> 1-(2-Carboxyphenylamino)-1-deoxy-D-ribulose 5-phosphate. Reaction R03509.
4. 1-(2-Carboxyphenylamino)-1-deoxy-D-ribulose 5-phosphate <=> Indoleglycerol phosphate. Reaction R03508.
5. Indoleglycerol phosphate <=> L-Tryptophan. L-Serine + Indoleglycerol phosphate <=> L-Tryptophan + D-Glyceraldehyde 3-phosphate + H2O (R02722, EC 4.2.1.20). Catalysed by tryptophan synthase alpha chain: trpA (A3UG_12890).

[Phenylalanine biosynthesis, chorismate => phenylpyruvate => phenylalanine (module M00024, complete in this genome)]
1. Chorismate <=> Prephenate (R01715, EC 5.4.99.5). Catalysed by chorismate mutase / prephenate dehydratase: pheA (A3UG_17210); chorismate mutase / prephenate dehydrogenase: A3UG_17220.
2. Prephenate => Phenylpyruvate. Prephenate <=> Phenylpyruvate + H2O + CO2 (R01373, EC 4.2.1.51). Catalysed by chorismate mutase / prephenate dehydratase: pheA.
3. Phenylpyruvate <=> L-Phenylalanine. L-Phenylalanine + 2-Oxoglutarate <=> Phenylpyruvate + L-Glutamate (R00694, EC 2.6.1.1, 2.6.1.57, 2.6.1.9). Catalysed by aspartate aminotransferase: A3UG_07645; histidinol-phosphate aminotransferase: A3UG_15035; aromatic-amino-acid transaminase: A3UG_01535.

[Tyrosine biosynthesis, chorismate => HPP => tyrosine (module M00025, complete in this genome)]
1. Chorismate <=> Prephenate. Reaction R01715 (pheA, A3UG_17220), as in step 1 of module M00024.
2. Prephenate <=> 3-(4-Hydroxyphenyl)pyruvate. Prephenate + NAD+ <=> 3-(4-Hydroxyphenyl)pyruvate + CO2 + NADH + H+ (R01728, EC 1.3.1.12). Catalysed by chorismate mutase / prephenate dehydrogenase: A3UG_17220.
3. 3-(4-Hydroxyphenyl)pyruvate <=> L-Tyrosine. L-Tyrosine + 2-Oxoglutarate <=> 3-(4-Hydroxyphenyl)pyruvate + L-Glutamate (R00734, EC 2.6.1.1, 2.6.1.57, 2.6.1.9). Catalysed by aspartate aminotransferase: A3UG_07645; histidinol-phosphate aminotransferase: A3UG_15035; aromatic-amino-acid transaminase: A3UG_01535.

[Further reactions]
Prephenate => L-Arogenate. Oxaloacetate + L-Arogenate <=> L-Aspartate + Prephenate (R01731, EC 2.6.1.57). Catalysed by aromatic-amino-acid transaminase: A3UG_01535.
L-Arogenate => L-Phenylalanine. L-Arogenate <=> L-Phenylalanine + H2O + CO2 (R00691, EC 4.2.1.51). Catalysed by chorismate mutase / prephenate dehydratase: pheA.
Shikimate <=> 3-Dehydroshikimate. Shikimate + PQQ <=> 3-Dehydroshikimate + PQQH2 (R02415, EC 1.1.5.8). Catalysed by quinate dehydrogenase (quinone): A3UG_10890.
Indoleglycerol phosphate <=> Indole. Indoleglycerol phosphate <=> Indole + D-Glyceraldehyde 3-phosphate (R02340, EC 4.2.1.20). Catalysed by tryptophan synthase alpha chain: trpA.
Indole => L-Tryptophan. L-Serine + Indole <=> L-Tryptophan + H2O (R00674, EC 4.2.1.20). Catalysed by tryptophan synthase alpha chain: trpA.
Quinate <=> 3-Dehydroquinate. Quinate + PQQ <=> PQQH2 + 3-Dehydroquinate (R01873, EC 1.1.5.8). Catalysed by quinate dehydrogenase (quinone): A3UG_10890.

[Modules complete in this genome]
Shikimate pathway, phosphoenolpyruvate + erythrose-4P => chorismate (M00022)
Tryptophan biosynthesis, chorismate => tryptophan (M00023)
Phenylalanine biosynthesis, chorismate => phenylpyruvate => phenylalanine (M00024)
Tyrosine biosynthesis, chorismate => HPP => tyrosine (M00025)
